Glycerophospholipid metabolism in an organism or community that the file does not name
Subsystem of . (ModelSEED/MicrobiomeNotebooks), a genome-scale metabolic model of an organism or community that the file does not name. It holds 10 reactions and 5 genes.
The model file names no subsystems; reactions are grouped by the subsystem or pathway that their identifiers have in BiGG, VMH, KEGG or MetaCyc, so a group may be only a fragment of its pathway.

1. sn-Glycero-3-phosphocholine glycerophosphohydrolase, EC 3.1.4.2, 3.1.4.46
   H2O + Glycerophosphocholine -> H+ + Glycerol-3-phosphate + Choline  (cytosol)
   Genes: HPMDBE_10255 or HPMDBE_22165

2. sn-Glycerol-3-phosphate:NADP+ 2-oxidoreductase, EC 1.1.1.94
   NADP + Glycerol-3-phosphate <-> NADPH + H+ + Glycerone-phosphate  (cytosol)
   Genes: HPMDBE_00770

3. sn-Glycerol-3-phosphate:NAD+ 2-oxidoreductase, EC 1.1.1.8, 1.1.1.94
   NAD + Glycerol-3-phosphate <-> NADH + H+ + Glycerone-phosphate  (cytosol)
   Genes: HPMDBE_00770

4. CTP:sn-glycerol-3-phosphate cytidylyltransferase, EC 2.7.7.39
   CTP + Glycerol-3-phosphate -> PPi + CDPglycerol  (cytosol)
   Genes: HPMDBE_00975 or HPMDBE_08110

5. Geranylgeranyl diphosphate:sn-glyceryl phosphate geranylgeranyltransferase, EC 2.5.1.41
   Glycerol-3-phosphate + Geranylgeranyl diphosphate -> sn-3-O-(Geranylgeranyl)glycerol 1-phosphate + PPi  (cytosol)

6. Geranylgeranyl diphosphate:sn-3-O-(geranylgeranyl)glycerol 1-phosphate geranylgeranyltransferase, EC 2.5.1.42
   Geranylgeranyl diphosphate + sn-3-O-(Geranylgeranyl)glycerol 1-phosphate -> 2,3-Bis-O-(geranylgeranyl)glycerol 1-phosphate + PPi + H+  (cytosol)

7. CTP:2,3-bis-O-(geranylgeranyl)-sn-glycerol-1-phosphatecytidylyltransferase, EC 2.7.7.67
   CTP + 2,3-Bis-O-(geranylgeranyl)glycerol 1-phosphate -> PPi + CDP-2,3-bis-O-(geranylgeranyl)-sn-glycerol  (cytosol)

8. CDP-2,3-bis-O-(geranylgeranyl)-sn-glycerol:L-serine 2,3-bis-O-(geranylgeranyl)-sn-glycerol phosphotransferase, EC 2.7.8.38
   CDP-2,3-bis-O-(geranylgeranyl)-sn-glycerol + L-Serine -> CMP + H+ + (2S,8S,12E,16E,20E)-2-azaniumyl-13,17,21,25-tetramethyl-5-oxido-8-{[(2E,6E,10E)-3,7,11,15-tetramethylhexadeca-2,6,10,14-tetraen-1-yl]oxy}-4,6,10-trioxa-5-phosphahexacosa-12,16,20,24-tetraen-1-oate 5-oxide  (cytosol)

9. 2,3-bis-(O-phytany)l-sn-glycerol 1-phosphate:NAD+ oxidoreductase, EC 1.3.1.101
   8 NADH + 8 H+ + 2,3-Bis-O-(geranylgeranyl)glycerol 1-phosphate -> 8 NAD + (2S)-2,3-bis{[(3R,7R,11R)-3,7,11,15-tetramethylhexadecyl]oxy}propyl phosphate  (cytosol)

10. sn-Glycero-3-phosphoethanolamine glycerophosphohydrolase, EC 3.1.4.2, 3.1.4.46
   H2O + Glycerophosphoethanolamine -> H+ + Glycerol-3-phosphate + Aminoethanol  (cytosol)
   Genes: HPMDBE_10255 or HPMDBE_22165

Genes: HPMDBE_00770, HPMDBE_10255, HPMDBE_22165, HPMDBE_00975, HPMDBE_08110